Amino sugar and nucleotide sugar metabolism in Coxiella burnetii (strain RSA 493 / Nine Mile phase I)
Subsystem of Path2Models BMID000000140303, a genome-scale metabolic model of Coxiella burnetii (strain RSA 493 / Nine Mile phase I). It holds 28 reactions and 38 genes.
The model assigns no subsystems; reactions are grouped by the KEGG pathway of their KEGG reaction, so a group may be only a fragment of its pathway. Arrows are two-way because the pipeline did not curate directions.

reaction | equation | compartment | EC | gene rule | PMID
GDP-L-fucose:NADP+ 4-oxidoreductase (3,5-epimerizing) | H(+) + GDP-4-dehydro-6-deoxy-alpha-D-mannose(2-) + NADPH <=> GDP-beta-L-fucose(2-) + NADP(+) | intracellular | 1.1.1.271 | wcaG [CBU_0688] or MetaCyc_GJ7S_686_MONOMER | -
UDP-N-acetylmuramate:NADP+ oxidoreductase | H(+) + UDP-N-acetyl-3-O-(1-carboxylatovinyl)-alpha-D-glucosamine + NADPH <=> NADP(+) + UDP-N-acetyl-alpha-D-muramate | intracellular | 1.1.1.158 | murB [CBU_0137] or MetaCyc_GJ7S_139_MONOMER | -
UDP-N-acetylmuramate:NADP+ oxidoreductase | H(+) + NADH(2-) + UDP-N-acetyl-3-O-(1-carboxylatovinyl)-alpha-D-glucosamine <=> UDP-N-acetyl-alpha-D-muramate + NAD(+) | intracellular | 1.1.1.158 | murB [CBU_0137] | -
UDP-glucose:NAD+ 6-oxidoreductase | H2O + UDP-D-glucose(2-) + 2 NAD(+) <=> 3 H(+) + 2 NADH(2-) + UDP-alpha-D-glucuronate(3-) | intracellular | 1.1.1.22 | CBU_0680 or ugd [CBU_0846] or MetaCyc_GJ7S_840_MONOMER or MetaCyc_GJ7S_678_MONOMER or MetaCyc_GJ7S_841_MONOMER | -
R06894 | H2O + 2 NAD(+) + UDP-N-acetyl-alpha-D-galactosamine <=> 2 H(+) + H(+) + 2 NADH(2-) + UDP-N-2-acetamido-2-deoxy-alpha-D-glucuronate | intracellular | 1.1.1.- | CBU_0845 | -
GDP-D-mannose:NAD+ 6-oxidoreductase | H2O + 2 NAD(+) + GDP-alpha-D-mannose <=> 3 H(+) + 2 NADH(2-) + GDP-D-mannuronate | intracellular | 1.1.1.132 | MetaCyc_GJ7S_840_MONOMER | -
UDP-glucuronate 4-epimerase | UDP-alpha-D-galacturonate <=> UDP-alpha-D-glucuronate(3-) | intracellular | 5.1.3.6 | CBU_0844 | -
GDP-mannose 4,6-hydro-lyase (GDP-4-dehydro-6-deoxy-D-mannose-forming) | H2O + GDP-4-dehydro-6-deoxy-alpha-D-mannose(2-) <=> GDP-alpha-D-mannose | intracellular | 4.2.1.47 | gmd [CBU_0689] or MetaCyc_GJ7S_687_MONOMER | -
GTP:alpha-D-mannose-1-phosphate guanylyltransferase | H(+) + GTP + alpha-D-mannose 1-phosphate(2-) <=> diphosphate(3-) + GDP-alpha-D-mannose | intracellular | 2.7.7.13 | rfbA [CBU_0671] or MetaCyc_GJ7S_1950_MONOMER | -
GDP:D-mannose-1-phosphate guanylyltransferase | H(+) + GDP-alpha-D-mannose + phosphate <=> H(+) + GDP(2-) + alpha-D-mannose 1-phosphate(2-) | intracellular | 2.7.7.22 | rfbA [CBU_0671] or MetaCyc_GJ7S_669_MONOMER | -
D-mannose 6-phosphate 1,6-phosphomutase | alpha-D-mannose 1-phosphate(2-) <=> D-mannopyranose 6-phosphate(2-) | intracellular | 5.4.2.8 | CBU_0294 | -
D-mannose-6-phosphate aldose-ketose-isomerase | beta-D-fructofuranose 6-phosphate(2-) <=> D-mannopyranose 6-phosphate(2-) | intracellular | 5.3.1.8 | rfbA [CBU_0671] | -
UTP:alpha-D-glucose-1-phosphate uridylyltransferase | H(+) + diphosphate(3-) + UDP-D-glucose(2-) <=> H(+) + UTP (3-) + alpha-D-glucose 1-phosphate(2-) | intracellular | 2.7.7.9 | galU [CBU_0849] or MetaCyc_GJ7S_844_MONOMER | -
alpha-D-Glucose 1-phosphate 1,6-phosphomutase | alpha-D-glucose 6-phosphate(2-) <=> alpha-D-glucose 1-phosphate(2-) | intracellular | 5.4.2.10, 5.4.2.2, 5.4.2.5, 5.4.2.6, 5.4.2.8 | CBU_0294 or MetaCyc_GJ7S_301_MONOMER | -
UDP-glucose:alpha-D-galactose-1-phosphate uridylyltransferase | alpha-D-galactose 1-phosphate(2-) + UDP-D-glucose(2-) <=> alpha-D-glucose 1-phosphate(2-) + UDP-alpha-D-galactose | intracellular | 2.7.7.12 | - | -
UDP-glucose 4-epimerase | UDP-D-glucose(2-) <=> UDP-alpha-D-galactose | intracellular | 5.1.3.2 | CBU_0677 or CBU_0829 or MetaCyc_GJ7S_674_MONOMER or MetaCyc_GJ7S_1811_MONOMER | -
UTP:N-acetyl-alpha-D-glucosamine-1-phosphate uridylyltransferase | H(+) + diphosphate(3-) + UDP-N-acetyl-alpha-D-glucosamine(2-) <=> H(+) + UTP (3-) + N-acetyl-alpha-D-glucosamine 1-phosphate(2-) | intracellular | 2.7.7.23 | glmU [CBU_1947] | -
Acetyl-CoA:D-glucosamine-1-phosphate N-acetyltransferase | H(+) + CoA + N-acetyl-alpha-D-glucosamine 1-phosphate(2-) <=> acetyl-CoA(4-) + alpha-D-glucosamine 1-phosphate(1-) | intracellular | 2.3.1.157 | glmU [CBU_1947] or MetaCyc_GJ7S_1921_MONOMER | -
D-Glucosamine 1-phosphate 1,6-phosphomutase | alpha-D-glucosamine 1-phosphate(1-) <=> 2-ammonio-2-deoxy-D-glucopyranose 6-phosphate(1-) | intracellular | 5.4.2.10, 5.4.2.2 | glmM [CBU_1350] or MetaCyc_GJ7S_1340_MONOMER | -
L-glutamine:D-fructose-6-phosphate isomerase (deaminating) | L-glutamine zwitterion + beta-D-fructofuranose 6-phosphate(2-) <=> 2-ammonio-2-deoxy-D-glucopyranose 6-phosphate(1-) + L-glutamate | intracellular | 2.6.1.16 | glmS [CBU_1787] or MetaCyc_GJ7S_1760_MONOMER | -
D-glucosamine-6-phosphate aminohydrolase (ketol isomerizing) | H2O + 2-ammonio-2-deoxy-D-glucopyranose 6-phosphate(1-) <=> NH4(+) + beta-D-fructofuranose 6-phosphate(2-) | intracellular | 3.5.99.6 | glmS [CBU_1787] | -
alpha-D-Glucose 6-phosphate ketol-isomerase | beta-D-fructofuranose 6-phosphate(2-) <=> alpha-D-glucose 6-phosphate(2-) | intracellular | 5.3.1.9 | pgi [CBU_0848] | -
UDP-2-acetamido-3-amino-2,3-dideoxy-alpha-D-glucuronate:2-oxoglutarate aminotransferase | 2-oxoglutarate + UDP-2-acetamido-3-amino-2,3-dideoxy-alpha-D-glucuronate <=> UDP-2-acetamido-2-deoxy-alpha-D-ribo-hex-3-uluronate + L-glutamate | intracellular | 2.6.1.-, 2.6.1.98 | CBU_0825 | -
UDP-N-acetyl-D-glucosamine 2-epimerase | H2O + UDP-N-acetyl-alpha-D-glucosamine(2-) <=> H(+) + UDP + N-acetyl-alpha-D-mannosamine | intracellular | 3.2.1.-, 3.2.1.183, 5.1.3.14 | wecB [CBU_0842] | -
UDP-N-acetyl-D-glucosamine 2-epimerase | UDP-N-acetyl-alpha-D-glucosamine(2-) <=> UDP-N-acetyl-alpha-D-mannosamine | intracellular | 5.1.3.14 | wecB [CBU_0842] or MetaCyc_GJ7S_837_MONOMER | -
Phosphoenolpyruvate:UDP-N-acetyl-D-glucosamine 1-carboxyvinyl-transferase | UDP-N-acetyl-alpha-D-glucosamine(2-) + phosphoenolpyruvate <=> UDP-N-acetyl-3-O-(1-carboxylatovinyl)-alpha-D-glucosamine + phosphate | intracellular | 2.5.1.7 | murA [CBU_0751] or MetaCyc_GJ7S_748_MONOMER | -
chitobiose N-acetylglucosaminohydrolase | N,N'-diacetylchitobiose + H2O <=> 2 N-acetyl-D-glucosamine | intracellular | 3.2.1.52 | nagZ [CBU_1077] or MetaCyc_GJ7S_1069_MONOMER | -
N-acetylmuramate 6-phosphate hydro-lyase (N-acetyl-D-glucosamine 6-phosphate forming) | (R)-lactate + N-acetyl-D-glucosamine 6-phosphate <=> N-acetyl-beta-muramate 6-phosphate + H2O | intracellular | 4.2.1.126 | - | -

Genes: pgi, CBU_0294, MetaCyc_GJ7S_301_MONOMER, galU, MetaCyc_GJ7S_844_MONOMER, CBU_0680, ugd, MetaCyc_GJ7S_840_MONOMER, MetaCyc_GJ7S_678_MONOMER, MetaCyc_GJ7S_841_MONOMER, rfbA, wcaG, MetaCyc_GJ7S_686_MONOMER, gmd, MetaCyc_GJ7S_687_MONOMER, MetaCyc_GJ7S_1950_MONOMER, CBU_0677, CBU_0829, MetaCyc_GJ7S_674_MONOMER, MetaCyc_GJ7S_1811_MONOMER, glmS, MetaCyc_GJ7S_1760_MONOMER, CBU_0844, glmU, wecB, glmM, MetaCyc_GJ7S_1340_MONOMER, MetaCyc_GJ7S_1921_MONOMER, MetaCyc_GJ7S_837_MONOMER, murA, MetaCyc_GJ7S_748_MONOMER, murB, MetaCyc_GJ7S_139_MONOMER, nagZ, MetaCyc_GJ7S_1069_MONOMER, CBU_0845, CBU_0825, MetaCyc_GJ7S_669_MONOMER